Lactobacillus plantarum strain RI-408 (Tjmoutinho/Lactobacillus): genome-scale metabolic model of Lactiplantibacillus plantarum
File 1590.366.xml in the GitHub repository Tjmoutinho/Lactobacillus.

The model has 1103 reactions, 1150 metabolites and 650 genes. Metabolites by compartment: cytosol 1054, extracellular 96.
The model file names no subsystems; reactions are grouped by the subsystem or pathway that their identifiers have in BiGG, VMH, KEGG or MetaCyc, so a group may be only a fragment of its pathway.

Subsystems (reactions, genes):
- Reactions with no subsystem: 281, 246
- Transport: 106, 109
- Exchange and demand reactions: 97, 0
- Purine metabolism: 49, 40
- Pyrimidine metabolism: 43, 40
- Glycolysis / Gluconeogenesis: 22, 42
- Arginine and proline metabolism: 20, 15
- Glycine, serine and threonine metabolism: 20, 28
- Cysteine and methionine metabolism: 18, 18
- Fatty acid biosynthesis: 18, 5
- Phenylalanine, tyrosine and tryptophan biosynthesis: 16, 15
- Porphyrin and chlorophyll metabolism: 16, 3
- Alanine, aspartate and glutamate metabolism: 15, 22
- Galactose metabolism: 15, 22
- Histidine metabolism: 15, 16
- Amino sugar and nucleotide sugar metabolism: 14, 15
- Pentose phosphate pathway: 12, 18
- Pantothenate and CoA biosynthesis: 11, 8
- One carbon pool by folate: 11, 7
- Folate biosynthesis: 10, 8
- Nicotinate and nicotinamide metabolism: 10, 14
- Glycerophospholipid metabolism: 10, 11
- Pentose and glucuronate interconversions: 9, 13
- Terpenoid backbone biosynthesis: 9, 11
- Pyruvate metabolism: 9, 17
- Starch and sucrose metabolism: 8, 12
- Propanoate metabolism: 8, 13
- Riboflavin metabolism: 8, 6
- Thiamine metabolism: 8, 7
- Peptidoglycan biosynthesis: 7, 5
- Lysine biosynthesis: 7, 4
- Vitamin B6 metabolism: 7, 4
- Fructose and mannose metabolism: 7, 8
- Glyoxylate and dicarboxylate metabolism: 7, 7
- Naphthalene degradation: 7, 6
- Ubiquinone and other terpenoid-quinone biosynthesis: 7, 8
- Streptomycin biosynthesis: 6, 7
- Primary bile acid biosynthesis: 6, 4
- Anthocyanin biosynthesis: 6, 1
- Glutathione metabolism: 5, 6
- Sphingolipid metabolism: 4, 3
- beta-Alanine metabolism: 4, 4
- Atrazine degradation: 4, 3
- Retinol metabolism: 4, 6
- Carbon fixation in photosynthetic organisms: 4, 5
- Tryptophan metabolism: 4, 3
- Glycerolipid metabolism: 4, 9
- Methane metabolism: 3, 5
- Phenylalanine metabolism: 3, 4
- Citrate cycle (TCA cycle): 3, 2
- Phosphonate and phosphinate metabolism: 3, 3
- Geraniol degradation: 3, 1
- Steroid biosynthesis: 3, 1
- Lysine degradation: 3, 2
- Aminobenzoate degradation: 3, 2
- Valine, leucine and isoleucine degradation: 3, 1
- superpathway of chorismate metabolism: 3, 2
- Drug metabolism - cytochrome P450: 3, 5
- D-Glutamine and D-glutamate metabolism: 3, 3
- Limonene and pinene degradation: 2, 1
- Ascorbate and aldarate metabolism: 2, 2
- Taurine and hypotaurine metabolism: 2, 4
- Inositol phosphate metabolism: 2, 1
- Arachidonic acid metabolism: 2, 1
- Ether lipid metabolism: 2, 1
- Polycyclic aromatic hydrocarbon degradation: 2, 1
- Chloroalkane and chloroalkene degradation: 2, 5
- Fatty Acid Degradation: 2, 5
- D-Alanine metabolism: 2, 2
- Carotenoid biosynthesis: 2, 2
- Glycosphingolipid biosynthesis - ganglio series: 2, 2
- Benzoate degradation: 2, 2
- Zeatin biosynthesis: 2, 1
- Drug metabolism - other enzymes: 2, 2
- Tyrosine metabolism: 2, 9
- Biosynthesis of siderophore group nonribosomal peptides: 1, 1
- superpathway of purines degradation in plants: 1, 1
- homospermidine biosynthesis: 1, 1
- (aminomethyl)phosphonate degradation: 1, 1
- Tropane, piperidine and pyridine alkaloid biosynthesis: 1, 1
- 2-deoxy-D-glucose 6-phosphate degradation: 1, 1
- pyruvate fermentation to opines: 1, 1
- L-proline biosynthesis II (from arginine): 1, 4
- poly(ribitol phosphate) wall teichoic acid biosynthesis I (B. subtilis): 1, 1
- fructan biosynthesis: 1, 3
- glycerol degradation I: 1, 5
- citrate lyase activation: 1, 1
- Clavulanic acid biosynthesis: 1, 2
- Synthesis and degradation of ketone bodies: 1, 1
- Lipoic acid metabolism: 1, 2
- succinoglycan biosynthesis: 1, 2
- Flavone and flavonol biosynthesis: 1, 2
- Butanoate metabolism: 1, 1
- rubber biosynthesis: 1, 1
- Nitrogen metabolism: 1, 1
- sophoraflavanone G biosynthesis: 1, 1
- galactitol degradation: 1, 1
- glycerol degradation V: 1, 4
- heterolactic fermentation: 1, 2
- ATP biosynthesis: 1, 4
- Caprolactam degradation: 1, 1
- Lipopolysaccharide biosynthesis: 1, 1
- superpathway of methylglyoxal degradation: 1, 2
- aerobic respiration I (cytochrome c): 1, 1
- dibenzothiophene desulfurization: 1, 3
- lactose degradation II: 1, 1
- Cyanoamino acid metabolism: 1, 1
- ophiobolin F biosynthesis: 1, 3
- Metabolism of xenobiotics by cytochrome P450: 1, 5
- L-methionine salvage from L-homocysteine: 1, 1
- L-lysine biosynthesis V: 1, 1
- Sesquiterpenoid and triterpenoid biosynthesis: 1, 1
- superpathway of cytosolic glycolysis (plants), pyruvate dehydrogenase and TCA cycle: 1, 1
- Styrene degradation: 1, 1
- C5-Branched dibasic acid metabolism: 1, 1
- sedoheptulose bisphosphate bypass: 1, 3
- pentose phosphate pathway (oxidative branch) I: 1, 1
- superpathway of pentose and pentitol degradation: 1, 2
- enterobacterial common antigen biosynthesis: 1, 0
- L-leucine degradation I: 1, 0
- superpathway of ergosterol biosynthesis I: 1, 0
- L-isoleucine degradation I: 1, 0

Biomass reaction GramPositiveBiomass auto biomass: 41.2914 ATP + 0.00793966 NAD + 0.00793966 NADP + 0.00793966 CoA + 0.00793966 FAD + 0.00793966 Pyridoxal phosphate + 0.00793966 S-Adenosyl-L-methionine + 0.261005 L-Glutamate + 0.00793966 Heme + 0.00793966 Mn2+ + 0.409331 Glycine + 0.00793966 Zn2+ + 0.267561 L-Alanine + 0.0424026 GTP + 0.323695 L-Lysine + 0.148326 L-Aspartate + 0.00793966 GSH + 0.00793966 Sulfate + 0.193398 L-Arginine + 0.0261242 CTP + 0.261005 L-Glutamine + 0.216753 L-Serine + 0.00793966 TPP + 0.00793966 Cu2+ + 0.113498 L-Methionine + 0.0282247 UTP + 0.00793966 Ca2+ + 0.0544956 L-Tryptophan + 0.176189 L-Phenylalanine + 41.257 H+ + 0.11104 L-Tyrosine + 0.056954 L-Cysteine + 0.00793966 Tetrahydrofolate + 0.00793966 Cl- + 0.34746 L-Leucine + 0.0148833 dATP + 0.00793966 Putrescine + 0.0819482 L-Histidine + 0.161028 L-Proline + 0.148326 L-Asparagine + 0.00793966 Co2+ + 0.307716 L-Valine + 0.186842 L-Threonine + 0.00793966 Calomide + 0.00793966 10-Formyltetrahydrofolate + 0.00793966 K+ + 0.00793966 Riboflavin + 0.0119916 dGTP + 0.00793966 Mg + 0.00793966 Spermidine + 0.270429 L-Isoleucine + 0.00793966 5-Methyltetrahydrofolate + 0.0119916 dCTP + 0.0148833 TTP + 0.00793966 Siroheme + 0.00180606 Bactoprenyl diphosphate + 0.00793966 Fe2+ + 0.00793966 fe3 + 0.00180606 tcam + 0.00793966 ACP + 0.00793966 2-Demethylmenaquinone 8 + 0.00793966 Menaquinone 8 + 0.00858713 phosphatidylethanolamine dioctadecanoyl + 0.00858713 Phosphatidylglycerol dioctadecanoyl + 0.00793966 Ubiquinone-8 + 0.00180606 Peptidoglycan polymer (n subunits) + 0.00180606 glycerol teichoic acid (n=45), linked, unsubstituted + 0.00180606 glycerol teichoic acid (n=45), linked, D-ala substituted + 0.00180606 glycerol teichoic acid (n=45), linked, glucose substituted + 0.00858713 Diisoheptadecanoylphosphatidylethanolamine + 0.00858713 Dianteisoheptadecanoylphosphatidylethanolamine + 0.00858713 Diisoheptadecanoylphosphatidylglycerol + 0.00858713 Dianteisoheptadecanoylphosphatidylglycerol + 0.00180606 Stearoyllipoteichoic acid (n=24), linked, unsubstituted + 0.00180606 Isoheptadecanoyllipoteichoic acid (n=24), linked, unsubstituted + 0.00180606 Anteisoheptadecanoyllipoteichoic acid (n=24), linked, unsubstituted + 0.00180606 Stearoyllipoteichoic acid (n=24), linked, glucose substituted + 0.00180606 Isoheptadecanoyllipoteichoic acid (n=24), linked, glucose substituted + 0.00180606 Anteisoheptadecanoyllipoteichoic acid (n=24), linked, glucose substituted + 0.00180606 Stearoyllipoteichoic acid (n=24), linked, N-acetyl-D-glucosamine + 0.00180606 Isoheptadecanoyllipoteichoic acid (n=24), linked, N-acetyl-D-glucosamine + 0.00180606 Anteisoheptadecanoyllipoteichoic acid (n=24), linked, N-acetyl-D-glucosamine + 0.00180606 Stearoyllipoteichoic acid (n=24), linked, D-alanine substituted + 0.00180606 Isoheptadecanoyllipoteichoic acid (n=24), linked, D-alanine substituted + 0.00180606 Anteisoheptadecanoyllipoteichoic acid (n=24), linked, D-alanine substituted + 0.00858713 Stearoylcardiolipin (B. subtilis) + 0.00858713 Isoheptadecanoylcardiolipin (B. subtilis) + 0.00858713 Anteisoheptadecanoylcardiolipin (B. subtilis) + Protein biosynthesis + DNA replication + RNA transcription => 45.354 H2O + 41.257 ADP + 41.2491 Phosphate + 0.184896 PPi + 0.00793966 Dimethylbenzimidazole + 0.00793966 Cobinamide + Biomass + 0.00793966 apo-ACP + 0.00722423 Peptidoglycan polymer (n-1 subunits)